De Novo Triacylglycerol Biosynthesis TG(18:1(9Z)/22:0/22:4(7Z,10Z,13Z,16Z)) (SMP0075338, PW076354)

Organism: Bos taurus
Category: Metabolic

Summary
A triglyceride (TG, triacylglycerol, TAG, or triacylglyceride) is an ester derived from glycerol and three fatty acids. Triglycerides are the main constituents of body fat in humans and other animals, as well as vegetable fat. They are also present in the blood to enable the bidirectional transference of adipose fat and blood glucose from the liver, and are a major component of human skin oils (Wikipedia). De novo biosynthesis of triglycerides is also known as the phosphatidic acid pathway, and it is mainly associated with the liver and adipose tissue. All membrane-localized enzymes are coloured dark green in the image. First, dihydroxyacetone phosphate (or glycerone phosphate) from glycolysis is used by the cytosolic enzyme glycerol-3-phosphate dehydrogenase [NAD(+)] to synthesize sn-glycerol 3-phosphate. Second, the mitochondrial outer membrane enzyme glycerol-3-phosphate acyltransferase esterifies an acyl-group to the sn-1 position of sn-glycerol 3-phosphate to form 1-acyl-sn-glycerol 3-phosphate (lysophosphatidic acid or LPA). The next three steps are localized to the endoplasmic reticulum membrane. The enzyme 1-acyl-sn-glycerol-3-phosphate acyltransferase converts LPA into phosphatidic acid (1,2-diacyl-sn-glycerol 3-phosphate) by esterifying an acyl-group to the sn-2 position of the glycerol backbone. Next, magnesium-dependent phosphatidate phosphatase catalyzes the conversion of phosphatidic acid into diacylglycerol. Last, the enzyme diacylglycerol O-acyltransferase synthesizes triacylglycerol from diacylglycerol and a fatty acyl-CoA.

Reactions and transport
1. NADH + Dihydroxyacetone phosphate + Hydrogen Ion => NAD + Glycerol 3-phosphate; catalysed by Glycerol-3-phosphate dehydrogenase [NAD(+)], cytoplasmic (GPD1)
2. Oleoyl-CoA + Glycerol 3-phosphate => Coenzyme A + LPA(18:1(9Z)/0:0); catalysed by Dihydroxyacetone phosphate acyltransferase (GNPAT)
3. Transport: LPA(18:1(9Z)/0:0) [Mitochondrial Outer Membrane] => LPA(18:1(9Z)/0:0) [Endoplasmic Reticulum Membrane]
4. LPA(18:1(9Z)/0:0) + Docosanoyl-CoA => Coenzyme A + PA(18:1(9Z)/22:0); catalysed by 1-acyl-sn-glycerol-3-phosphate acyltransferase alpha (AGPAT1)
5. Water + PA(18:1(9Z)/22:0) => DG(18:1(9Z)/22:0/0:0) + Phosphate; catalysed by Lipin 1 (LPIN1)
6. DG(18:1(9Z)/22:0/0:0) + Adrenoyl-CoA => Coenzyme A + TG(18:1(9Z)/22:0/22:4(7Z,10Z,13Z,16Z)); catalysed by Diacylglycerol O-acyltransferase 1 (DGAT1)

Linked pathways
Glycolysis via Dihydroxyacetone phosphate

Proteins
Glycerol-3-phosphate dehydrogenase [NAD(+)], cytoplasmic (GPD1, Q5EA88); Dihydroxyacetone phosphate acyltransferase (GNPAT, A4IF87); Lipin 1 (LPIN1, E1BPE8); Diacylglycerol O-acyltransferase 1 (DGAT1, Q8MK44); 1-acyl-sn-glycerol-3-phosphate acyltransferase alpha (AGPAT1, Q95JH2)

Metabolites
Adrenoyl-CoA; Coenzyme A; DG(18:1(9Z)/22:0/0:0); Dihydroxyacetone phosphate; Docosanoyl-CoA; Glycerol 3-phosphate; Hydrogen Ion; LPA(18:1(9Z)/0:0); NAD; NADH; Oleoyl-CoA; PA(18:1(9Z)/22:0); Phosphate; TG(18:1(9Z)/22:0/22:4(7Z,10Z,13Z,16Z)); Water